Pyruvate metabolism in Burkholderia cepacia GG4
Subsystem of AGORA 1.03 Burkholderia cepacia GG4, a genome-scale metabolic model of Burkholderia cepacia GG4. It holds 15 reactions and 38 genes.

- Aminoacetaldehyde + H2O + NAD+ ⇌ Glycine + 2 H+ + NADH in the cytosol. aldehyde dehydrogenase (aminoacetaldehyde, nad[c]), encoded by g.23290.CDS.5452 or g.23290.CDS.5585 or g.23290.CDS.1527 or g.23290.CDS.5274 or g.23290.CDS.1741 or g.23290.CDS.488 or g.23290.CDS.4490 or g.23290.CDS.805 or g.23290.CDS.4740 or g.23290.CDS.2965 or g.23290.CDS.5083 or g.23290.CDS.5909.
- Acetyl-CoA + Carboxybiotin-carboxyl-carrier protein → Holocarboxylase (biotin covalent bound to Lys residue of apoC) + Malonyl-CoA in the cytosol. Acetyl-CoA:carbon-dioxide ligase (ADP-forming), encoded by g.23290.CDS.1048 and g.23290.CDS.5890.
- Acetyl phosphate + H2O → acetate + H+ + phosphate in the cytosol. acylphosphatase (2) (EC 3.6.1.7), encoded by g.23290.CDS.5621.
- CO2 + NADH + Succinyl-CoA → 2-Oxoglutarate + CoA + NAD+ in the cytosol. 2-Oxogluterate synthase, encoded by 1009846.3.peg.2006 or 1009846.3.peg.2007 or 1009846.3.peg.2008.
- D-Glyceraldehyde + H+ + NADH ⇌ Glycerol + NAD+ in the cytosol. alcohol dehydrogenase (glycerol) (EC 1.1.1.21, 1.1.1.72), encoded by g.23290.CDS.5419 or g.23290.CDS.965 or g.23290.CDS.4876 or g.23290.CDS.5939 or g.23290.CDS.5926 or g.23290.CDS.5227 or g.23290.CDS.4297 or g.23290.CDS.868.
- H2O + (S)-lactaldehyde + NAD+ → 2 H+ + (S)-lactate + NADH in the cytosol. Lactaldehyde Dehydrogenase (EC 1.2.1.22), encoded by g.23290.CDS.3598 or g.23290.CDS.6141.
- (S)-malate(2-) + NADP+ → CO2 + NADPH + pyruvate in the cytosol. Malic Enzyme (NADP) (EC 1.1.1.40), encoded by g.23290.CDS.3061 or g.23290.CDS.512 or g.23290.CDS.3805.
- (R)-lactate + NAD+ ⇌ H+ + NADH + pyruvate in the cytosol. D-Lactate Dehydrogenase (EC 1.1.1.28), encoded by g.23290.CDS.2500 or g.23290.CDS.2500.
- H2O + pyruvate + Ubiquinone-8 → acetate + CO2 + Ubiquinol-8 in the cytosol. pyruvate oxidase, encoded by g.23290.CDS.5315.
- Dihydroxyacetone phosphate → methylglyoxal + phosphate in the cytosol. Methylglyoxal Synthase (EC 4.2.3.3), encoded by g.23290.CDS.1536.
- Reduced glutathione + methylglyoxal → (R)-S-lactoylglutathionate(1-) in the cytosol. Lactoylglutathione Lyase (EC 4.4.1.5), encoded by g.23290.CDS.1 or g.23290.CDS.3602.
- H2O + (R)-S-lactoylglutathionate(1-) → Reduced glutathione + H+ + (R)-lactate in the cytosol. Hydroxyacylglutathione Hydrolase (EC 3.1.2.6), encoded by g.23290.CDS.2089.
- 2 Ferricytochrome c + (R)-lactate → 2 Ferrocytochrome C + 2 H+ + pyruvate in the cytosol. D-Lactate dehydrogenase irreversible, encoded by g.23290.CDS.2500.
- (R)-lactate + Ubiquinone-8 → pyruvate + Ubiquinol-8 in the cytosol. D-lactate dehydrogenase, encoded by g.23290.CDS.2500.
- CO2 + H2O + Phosphoenolpyruvate → H+ + Oxaloacetate + phosphate in the cytosol. phosphoenolpyruvate carboxylase (EC 4.1.1.31), encoded by g.23290.CDS.1860.

Genes: g.23290.CDS.5452, g.23290.CDS.5585, g.23290.CDS.1527, g.23290.CDS.5274, g.23290.CDS.1741, g.23290.CDS.488, g.23290.CDS.4490, g.23290.CDS.805, g.23290.CDS.4740, g.23290.CDS.2965, g.23290.CDS.5083, g.23290.CDS.5909, g.23290.CDS.1048, g.23290.CDS.5890, g.23290.CDS.5621, 1009846.3.peg.2006, 1009846.3.peg.2007, 1009846.3.peg.2008, g.23290.CDS.5419, g.23290.CDS.965, g.23290.CDS.4876, g.23290.CDS.5939, g.23290.CDS.5926, g.23290.CDS.5227, g.23290.CDS.4297, g.23290.CDS.868, g.23290.CDS.2500, g.23290.CDS.2089, g.23290.CDS.3598, g.23290.CDS.6141, g.23290.CDS.1, g.23290.CDS.3602, g.23290.CDS.3061, g.23290.CDS.512, g.23290.CDS.3805, g.23290.CDS.1536, g.23290.CDS.5315, g.23290.CDS.1860